A KEGG organism pathway
Organism: Rhodopseudomonas palustris BisB5 (Prokaryotes > Bacteria > Alphaproteobacteria > Rhodopseudomonas)
Genes are placed on KEGG's reference pathway by orthology. The organism may not use every step.

[Reaction sequence 1]
1) Oxaloacetate => Phosphoenolpyruvate. ATP + Oxaloacetate <=> ADP + Phosphoenolpyruvate + CO2 (R00341, EC 4.1.1.49). Catalysed by phosphoenolpyruvate carboxykinase (ATP): RPD_0365.
2) Phosphoenolpyruvate <=> 2-Phospho-D-glycerate. 2-Phospho-D-glycerate <=> Phosphoenolpyruvate + H2O (R00658, EC 4.2.1.11). Catalysed by enolase 1/2/3: RPD_2816.
3) 2-Phospho-D-glycerate <=> 3-Phospho-D-glycerate (R01518, EC 5.4.2.12). Catalysed by 2,3-bisphosphoglycerate-independent phosphoglycerate mutase: RPD_0384.
4) 3-Phospho-D-glycerate <=> 3-Phospho-D-glyceroyl phosphate. ATP + 3-Phospho-D-glycerate <=> ADP + 3-Phospho-D-glyceroyl phosphate (R01512, EC 2.7.2.3). Catalysed by phosphoglycerate kinase: RPD_4314.
5) 3-Phospho-D-glyceroyl phosphate <=> D-Glyceraldehyde 3-phosphate. D-Glyceraldehyde 3-phosphate + Orthophosphate + NAD+ <=> 3-Phospho-D-glyceroyl phosphate + NADH + H+ (R01061, EC 1.2.1.12). Catalysed by glyceraldehyde 3-phosphate dehydrogenase (phosphorylating): RPD_4313.
6) D-Glyceraldehyde 3-phosphate <=> Glycerone phosphate (R01015, EC 5.3.1.1). Catalysed by triosephosphate isomerase (TIM): RPD_2826.
7) Glycerone phosphate + D-Glyceraldehyde 3-phosphate <=> D-Fructose 1,6-bisphosphate. D-Fructose 1,6-bisphosphate <=> Glycerone phosphate + D-Glyceraldehyde 3-phosphate (R01068, EC 4.1.2.13). Catalysed by fructose-bisphosphate aldolase, class I: RPD_4317; fructose-bisphosphate aldolase, class II: RPD_1053.
8) D-Fructose 1,6-bisphosphate => D-Fructose 6-phosphate. D-Fructose 1,6-bisphosphate + H2O <=> D-Fructose 6-phosphate + Orthophosphate (R00762, EC 3.1.3.11). Catalysed by fructose-1,6-bisphosphatase I: RPD_1050; fructose-1,6-bisphosphatase II / sedoheptulose-1,7-bisphosphatase: RPD_2496.

[Reaction sequence 2]
1) Pyruvate + Thiamin diphosphate => 2-(alpha-Hydroxyethyl)thiamine diphosphate. Pyruvate + Thiamin diphosphate <=> 2-(alpha-Hydroxyethyl)thiamine diphosphate + CO2 (R00014, EC 1.2.4.1). Catalysed by pyruvate dehydrogenase E1 component subunit alpha: RPD_2812; pyruvate dehydrogenase E1 component subunit beta: RPD_2811; pyruvate dehydrogenase E1 component: RPD_2214.
2) 2-(alpha-Hydroxyethyl)thiamine diphosphate + Enzyme N6-(lipoyl)lysine <=> [Dihydrolipoyllysine-residue acetyltransferase] S-acetyldihydrolipoyllysine + Thiamin diphosphate (R03270, EC 1.2.4.1). Catalysed by pyruvate dehydrogenase E1 component subunit alpha: RPD_2812; pyruvate dehydrogenase E1 component subunit beta: RPD_2811; pyruvate dehydrogenase E1 component: RPD_2214.
3) [Dihydrolipoyllysine-residue acetyltransferase] S-acetyldihydrolipoyllysine <=> Acetyl-CoA + Enzyme N6-(dihydrolipoyl)lysine. Acetyl-CoA + Enzyme N6-(dihydrolipoyl)lysine <=> CoA + [Dihydrolipoyllysine-residue acetyltransferase] S-acetyldihydrolipoyllysine (R02569, EC 2.3.1.12). Catalysed by pyruvate dehydrogenase E2 component (dihydrolipoyllysine-residue acetyltransferase): RPD_2809.
Alternative to steps 1-3: Pyruvate => Acetyl-CoA. Pyruvate + CoA + NAD+ <=> Acetyl-CoA + CO2 + NADH + H+ (R00209, EC 1.2.1.104). Catalysed by pyruvate dehydrogenase E1 component subunit alpha: RPD_2812; pyruvate dehydrogenase E1 component subunit beta: RPD_2811; pyruvate dehydrogenase E1 component: RPD_2214; dihydrolipoyl dehydrogenase: RPD_0550, RPD_2807; pyruvate dehydrogenase E2 component (dihydrolipoyllysine-residue acetyltransferase): RPD_2809. Alternatively: 2 Reduced ferredoxin + Acetyl-CoA + CO2 + 2 H+ <=> 2 Oxidized ferredoxin + Pyruvate + CoA (R01196, EC 1.2.7.1, 1.2.7.11). Catalysed by 2-oxoglutarate/2-oxoacid ferredoxin oxidoreductase subunit alpha: RPD_1532, RPD_4011; 2-oxoglutarate/2-oxoacid ferredoxin oxidoreductase subunit beta: RPD_1531, RPD_4010; pyruvate-ferredoxin/flavodoxin oxidoreductase: RPD_0959. Alternatively: Pyruvate + CoA + Oxidized flavodoxin <=> Acetyl-CoA + CO2 + Reduced flavodoxin (R10866, EC 1.2.8.1). Catalysed by pyruvate-ferredoxin/flavodoxin oxidoreductase: RPD_0959.
4) Enzyme N6-(dihydrolipoyl)lysine <=> Enzyme N6-(lipoyl)lysine. Enzyme N6-(dihydrolipoyl)lysine + NAD+ <=> Enzyme N6-(lipoyl)lysine + NADH + H+ (R07618, EC 1.8.1.4). Catalysed by dihydrolipoyl dehydrogenase: RPD_0550, RPD_2807.

[Reaction sequence 3 (genes listed for only part of it)]
1) alpha-D-Glucose => alpha-D-Glucose 6-phosphate. Reaction R01786 or R02189 or R09085. No gene is listed for this step.
2) alpha-D-Glucose 6-phosphate <=> D-Fructose 6-phosphate (R13199, EC 5.3.1.9). Catalysed by transaldolase / glucose-6-phosphate isomerase: RPD_3474.
3) D-Fructose 6-phosphate => D-Fructose 1,6-bisphosphate. ATP + D-Fructose 6-phosphate <=> ADP + D-Fructose 1,6-bisphosphate (R00756, EC 2.7.1.11). Catalysed by 6-phosphofructokinase 2: RPD_0347.
4) D-Fructose 1,6-bisphosphate <=> Glycerone phosphate + D-Glyceraldehyde 3-phosphate. Reaction R01068 (RPD_4317, RPD_1053), as in step 7 of reaction sequence 1.
5) Glycerone phosphate <=> D-Glyceraldehyde 3-phosphate. Reaction R01015 (RPD_2826), as in step 6 of reaction sequence 1.
6) D-Glyceraldehyde 3-phosphate <=> 3-Phospho-D-glyceroyl phosphate. Reaction R01061 (RPD_4313), as in step 5 of reaction sequence 1.
7) 3-Phospho-D-glyceroyl phosphate <=> 3-Phospho-D-glycerate. Reaction R01512 (RPD_4314), as in step 4 of reaction sequence 1.
8) 3-Phospho-D-glycerate <=> 2-Phospho-D-glycerate. Reaction R01518 (RPD_0384), as in step 3 of reaction sequence 1.
9) 2-Phospho-D-glycerate <=> Phosphoenolpyruvate. Reaction R00658 (RPD_2816), as in step 2 of reaction sequence 1.
10) Phosphoenolpyruvate => Pyruvate. ATP + Pyruvate <=> ADP + Phosphoenolpyruvate (R00200, EC 2.7.1.40). Catalysed by pyruvate kinase: RPD_1402, RPD_2327.

[Further reactions]
alpha-D-Glucose 6-phosphate <=> beta-D-Glucose 6-phosphate (R02739, EC 5.3.1.9). Catalysed by transaldolase / glucose-6-phosphate isomerase: RPD_3474.
alpha-D-Glucose 6-phosphate <=> beta-D-Fructose 6-phosphate (R02740, EC 5.3.1.9). Catalysed by transaldolase / glucose-6-phosphate isomerase: RPD_3474.
Pyruvate <=> Phosphoenolpyruvate. ATP + Pyruvate + Orthophosphate <=> AMP + Phosphoenolpyruvate + Diphosphate (R00206, EC 2.7.9.1). Catalysed by pyruvate, orthophosphate dikinase: RPD_1224.
Acetyl-CoA => Acetate. ATP + Acetate + CoA <=> ADP + Acetyl-CoA + Orthophosphate (R00229, EC 6.2.1.13). Catalysed by acetate---CoA ligase (ADP-forming): RPD_1031, RPD_3312.
Acetate => Acetyl-CoA. ATP + Acetate + CoA <=> AMP + Diphosphate + Acetyl-CoA (R00235, EC 6.2.1.1). Catalysed by acetyl-CoA synthetase: RPD_0474, RPD_3103, RPD_3298, RPD_3984.
Acetaldehyde <=> Acetate. Acetaldehyde + NAD+ + H2O <=> Acetate + NADH + H+ (R00710, EC 1.2.1.3). Catalysed by aldehyde dehydrogenase (NAD+): RPD_2215.
Ethanol <=> Acetaldehyde. Ethanol + NAD+ <=> Acetaldehyde + NADH + H+ (R00754, EC 1.1.1.1). Catalysed by S-(hydroxymethyl)glutathione dehydrogenase / alcohol dehydrogenase: RPD_2034; alcohol dehydrogenase, propanol-preferring: RPD_2972, RPD_3495.
D-Glucose 1-phosphate => alpha-D-Glucose. D-Glucose 1-phosphate + H2O <=> alpha-D-Glucose + Orthophosphate (R00947, EC 3.1.3.10). Catalysed by glucose-1-phosphatase: RPD_2835.
D-Glucose 1-phosphate <=> alpha-D-Glucose 6-phosphate (R00959, EC 5.4.2.2). Catalysed by phosphoglucomutase: RPD_3793; phosphomannomutase / phosphoglucomutase: RPD_1464.

The pathway described above: Glycolysis / Gluconeogenesis - Rhodopseudomonas palustris BisB5
KEGG pathway rpd00010
Class: Metabolism > Carbohydrate metabolism

[Modules complete in this genome]
Glycolysis, core module involving three-carbon compounds (M00002)
Gluconeogenesis, oxaloacetate => fructose-6P (M00003)
Pyruvate oxidation, pyruvate => acetyl-CoA (M00307)
